1781068.0 (lanl/friendlyNets): Fatty Acid Degradation
Organism: Microbulbifer flavimaris
12 reactions and 18 genes.
The model file names no subsystems; reactions are grouped by the subsystem or pathway that their identifiers have in BiGG, VMH, KEGG or MetaCyc, so a group may be only a fragment of its pathway.

1. Octanoyl-CoA:oxygen 2-oxidoreductase (rxn02679_c0), EC 1.3.3.6, 1.3.99.-, 1.3.99.13
   Octanoyl-CoA + FAD + H+ <-> (2E)-Octenoyl-CoA + FADH2  (cytosol)
   Genes: WP_067080573.1 or WP_067083292.1 or WP_067086233.1 or WP_067080946.1 or WP_096866619.1 or WP_067084217.1

2. (S)-3-Hydroxybutanoyl-CoA:NAD+ oxidoreductase (rxn01451_c0), EC 1.1.1.211, 1.1.1.35
   (S)-3-Hydroxybutyryl-CoA + NAD <-> Acetoacetyl-CoA + NADH + H+  (cytosol)
   Genes: WP_067086557.1 or WP_067083289.1 or WP_067085958.1 or WP_067086557.1 or WP_067085493.1 or WP_067081755.1 or WP_067083522.1

3. Acetyl-CoA:acetyl-CoA C-acetyltransferase (rxn00178_c0), EC 2.3.1.9
   2 Acetyl-CoA <-> CoA + Acetoacetyl-CoA  (cytosol)
   Genes: WP_067079592.1 or WP_067083288.1 or WP_067086560.1 or WP_067082002.1 or WP_067083288.1 or WP_067082002.1

4. Lauroyl-CoA:(acceptor) 2,3-oxidoreductase (rxn02720_c0), EC 1.3.3.6, 1.3.99.-, 1.3.99.13
   FAD + H+ + Lauroyl-CoA <-> (2E)-Dodecenoyl-CoA + FADH2  (cytosol)
   Genes: WP_067080573.1 or WP_067083292.1 or WP_067086233.1 or WP_067080946.1 or WP_096866619.1 or WP_067084217.1

5. Decanoyl-CoA:(acceptor) 2,3-oxidoreductase (rxn03253_c0), EC 1.3.3.6, 1.3.99.-, 1.3.99.13
   Decanoyl-CoA + FAD + H+ <-> FADH2 + (2E)-Decenoyl-CoA  (cytosol)
   Genes: WP_067080573.1 or WP_067083292.1 or WP_067086233.1 or WP_067080946.1 or WP_096866619.1 or WP_067084217.1

6. Glutaryl-CoA:(acceptor) 2,3-oxidoreductase (decarboxylating) (rxn01802_c0), EC 1.3.99.7
   Glutaryl-CoA + FAD + H+ -> Crotonyl-CoA + CO2 + FADH2  (cytosol)
   Genes: WP_067080573.1 or WP_067083292.1 or WP_067086233.1 or WP_067080946.1 or WP_096866619.1 or WP_067084217.1 or WP_067080678.1

7. Butanoyl-CoA:oxygen 2-oxidoreductase (rxn00872_c0), EC 1.3.3.6, 1.3.8.1, 1.3.99.-
   Crotonyl-CoA + FADH2 -> Butyryl-CoA + FAD + H+  (cytosol)
   Genes: WP_067080514.1 or WP_067080573.1 or WP_067083292.1 or WP_067086233.1 or WP_067080946.1 or WP_096866619.1 or WP_067084217.1

8. (S)-3-Hydroxybutanoyl-CoA hydro-lyase (rxn02167_c0), EC 4.2.1.-, 4.2.1.17, 4.2.1.55
   (S)-3-Hydroxybutyryl-CoA <-> H2O + Crotonyl-CoA  (cytosol)
   Genes: WP_067086557.1 or WP_067085493.1 or WP_067081755.1 or WP_067083522.1

9. Tetradecanoyl-CoA:(acceptor) 2,3-oxidoreductase (rxn02803_c0), EC 1.3.3.6, 1.3.99.-, 1.3.99.13
   FAD + H+ + Myristoyl-CoA <-> (2E)-Tetradecenoyl-CoA + FADH2  (cytosol)
   Genes: WP_067080573.1 or WP_067083292.1 or WP_067086233.1 or WP_067080946.1 or WP_096866619.1 or WP_067084217.1

10. (S)-3-Hydroxybutanoyl-CoA 3-epimerase (rxn02345_c0), EC 5.1.2.3
   (S)-3-Hydroxybutyryl-CoA <-> (R)-3-Hydroxybutanoyl-CoA  (cytosol)
   Genes: WP_067086557.1 or WP_067083289.1

11. Palmitoyl-CoA:oxygen 2-oxidoreductase (rxn00946_c0), EC 1.3.3.6, 1.3.8.9, 1.3.99.-
   FAD + H+ + Palmitoyl-CoA <-> FADH2 + (2E)-Hexadecenoyl-CoA  (cytosol)
   Genes: WP_067080573.1 or WP_067083292.1 or WP_067086233.1 or WP_067080946.1 or WP_096866619.1 or WP_067084217.1

12. Hexanoyl-CoA:(acceptor) 2,3-oxidoreductase (rxn03251_c0), EC 1.3.3.6, 1.3.8.1, 1.3.99.-
   FAD + H+ + Hexanoyl-CoA <-> (2E)-Hexenoyl-CoA + FADH2  (cytosol)
   Genes: WP_067080573.1 or WP_067083292.1 or WP_067086233.1 or WP_067080946.1 or WP_096866619.1 or WP_067084217.1

Genes: WP_067080573.1, WP_067083292.1, WP_067086233.1, WP_067080946.1, WP_096866619.1, WP_067084217.1, WP_067086557.1, WP_067083289.1, WP_067085958.1, WP_067085493.1, WP_067081755.1, WP_067083522.1, WP_067079592.1, WP_067083288.1, WP_067086560.1, WP_067082002.1, WP_067080678.1, WP_067080514.1